One subsystem of BiGGr 562_5742, a genome-scale metabolic model of Escherichia coli (genome 562.5742): 9 reactions and 34 genes.
The model file names no subsystems; reactions are grouped by the subsystem or pathway that their identifiers have in BiGG, VMH, KEGG or MetaCyc, so a group may be only a fragment of its pathway.

- acetate + ATP(4-) ⇌ acetyl phosphate(2-) + ADP(3-) in the cytosol. acetate kinase (EC 2.7.2.1, 2.7.2.15), encoded by MNFGAFFD_03119 or MNFGAFFD_02597 or MNFGAFFD_04070.
- acetyl-CoA(4-) + phosphate ⇌ acetyl phosphate(2-) + coenzyme A(4-) in the cytosol. phosphotransacetylase (EC 2.3.1.8), encoded by MNFGAFFD_03120 or MNFGAFFD_03306.
- acetaldehyde + coenzyme A(4-) + NAD(1-) ⇌ acetyl-CoA(4-) + hydron + NADH(2-) in the cytosol. acetaldehyde dehydrogenase (acetylating) (EC 1.2.1.10), encoded by MNFGAFFD_01076 or MNFGAFFD_01974.
- ethanol + NAD(1-) ⇌ acetaldehyde + hydron + NADH(2-) in the cytosol. alcohol dehydrogenase (ethanol) (EC 1.1.1.1, 1.1.1.71), encoded by MNFGAFFD_01974 or MNFGAFFD_02249.
- hydron + oxaloacetate(2-) → CO2 + pyruvate in the cytosol. oxaloacetate decarboxylase (EC 1.1.1.38, 1.1.1.40, 4.1.1.3), encoded by MNFGAFFD_02598.
- coenzyme A(4-) + pyruvate → acetyl-CoA(4-) + formate in the cytosol. pyruvate formate lyase (EC 2.3.1.54), encoded by (MNFGAFFD_01639 and MNFGAFFD_01640) or (MNFGAFFD_01639 and MNFGAFFD_04069) or (MNFGAFFD_00280 and MNFGAFFD_00281) or (MNFGAFFD_01639 and MNFGAFFD_01640 and MNFGAFFD_03434).
- formate + hydron → CO2 + dihydrogen in the cytosol. Formate-hydrogen lyase, encoded by (MNFGAFFD_00415 and MNFGAFFD_03343 and MNFGAFFD_03341 and MNFGAFFD_03338 and MNFGAFFD_03335 and MNFGAFFD_03336 and MNFGAFFD_03339 and MNFGAFFD_03344 and MNFGAFFD_03342 and MNFGAFFD_03337 and MNFGAFFD_03333) or (MNFGAFFD_00415 and MNFGAFFD_03546 and MNFGAFFD_03547 and MNFGAFFD_03548 and MNFGAFFD_03544 and MNFGAFFD_03545 and MNFGAFFD_03543). Closed in the default model.
- (R)-lactate + NAD(1-) ⇌ hydron + NADH(2-) + pyruvate in the cytosol. D-lactate dehydrogenase (EC 1.1.1.28), encoded by MNFGAFFD_02153.
- acetate + ATP(4-) + coenzyme A(4-) → acetyl-CoA(4-) + adenosine 5'-monophosphate(2-) + diphosphate(3-) in the cytosol. acetyl-CoA synthetase (EC 6.2.1.1), encoded by MNFGAFFD_00404.

Subsystem: Pyruvate metabolism